Glycolysis / Gluconeogenesis - Stenotrophomonas maltophilia D457
KEGG pathway smz00010
Organism: Stenotrophomonas maltophilia D457 (Prokaryotes > Bacteria > other Gammaproteobacteria > Stenotrophomonas)
Derived from the reference map by orthology, which does not show that the pathway is active here.
Class: Metabolism > Carbohydrate metabolism

## Glycolysis (Embden-Meyerhof pathway), glucose => pyruvate (module M00001, complete in this genome)
(1) alpha-D-Glucose => alpha-D-Glucose 6-phosphate. ATP + alpha-D-Glucose <=> ADP + alpha-D-Glucose 6-phosphate (R01786, EC 2.7.1.2). Catalysed by glucokinase: SMD_1956, glk (SMD_1728), SMD_3616.
(2) alpha-D-Glucose 6-phosphate <=> D-Fructose 6-phosphate (R13199, EC 5.3.1.9). Catalysed by glucose-6-phosphate isomerase: pgi (SMD_1719).
(3) D-Fructose 6-phosphate => D-Fructose 1,6-bisphosphate. ATP + D-Fructose 6-phosphate <=> ADP + D-Fructose 1,6-bisphosphate (R00756, EC 2.7.1.11). Catalysed by ATP-dependent phosphofructokinase / diphosphate-dependent phosphofructokinase: pfk (SMD_3490).
(4) D-Fructose 1,6-bisphosphate <=> Glycerone phosphate + D-Glyceraldehyde 3-phosphate (R01068, EC 4.1.2.13). Catalysed by fructose-bisphosphate aldolase, class I: alf1 (SMD_3400).
(5) Glycerone phosphate <=> D-Glyceraldehyde 3-phosphate. D-Glyceraldehyde 3-phosphate <=> Glycerone phosphate (R01015, EC 5.3.1.1). Catalysed by triosephosphate isomerase (TIM): tpiA (SMD_2983).
(6) D-Glyceraldehyde 3-phosphate <=> 3-Phospho-D-glyceroyl phosphate. D-Glyceraldehyde 3-phosphate + Orthophosphate + NAD+ <=> 3-Phospho-D-glyceroyl phosphate + NADH + H+ (R01061, EC 1.2.1.12). Catalysed by glyceraldehyde 3-phosphate dehydrogenase (phosphorylating): gap (SMD_3406).
(7) 3-Phospho-D-glyceroyl phosphate <=> 3-Phospho-D-glycerate. ATP + 3-Phospho-D-glycerate <=> ADP + 3-Phospho-D-glyceroyl phosphate (R01512, EC 2.7.2.3). Catalysed by phosphoglycerate kinase: pgk (SMD_3403).
(8) 3-Phospho-D-glycerate <=> 2-Phospho-D-glycerate. 2-Phospho-D-glycerate <=> 3-Phospho-D-glycerate (R01518, EC 5.4.2.11). Catalysed by 2,3-bisphosphoglycerate-dependent phosphoglycerate mutase: gpmA (SMD_1268).
(9) 2-Phospho-D-glycerate <=> Phosphoenolpyruvate. 2-Phospho-D-glycerate <=> Phosphoenolpyruvate + H2O (R00658, EC 4.2.1.11). Catalysed by enolase 1/2/3: eno (SMD_1655).
(10) Phosphoenolpyruvate => Pyruvate. ATP + Pyruvate <=> ADP + Phosphoenolpyruvate (R00200, EC 2.7.1.40). Catalysed by pyruvate kinase: pykA (SMD_3401).

## Pyruvate oxidation, pyruvate => acetyl-CoA (module M00307, complete in this genome)
(1) Pyruvate + Thiamin diphosphate => 2-(alpha-Hydroxyethyl)thiamine diphosphate. Pyruvate + Thiamin diphosphate <=> 2-(alpha-Hydroxyethyl)thiamine diphosphate + CO2 (R00014, EC 1.2.4.1). Catalysed by pyruvate dehydrogenase E1 component: aceE2 (SMD_0412), aceE (SMD_1685).
(2) 2-(alpha-Hydroxyethyl)thiamine diphosphate + Enzyme N6-(lipoyl)lysine <=> [Dihydrolipoyllysine-residue acetyltransferase] S-acetyldihydrolipoyllysine + Thiamin diphosphate (R03270, EC 1.2.4.1). Catalysed by pyruvate dehydrogenase E1 component: aceE2, aceE.
(3) [Dihydrolipoyllysine-residue acetyltransferase] S-acetyldihydrolipoyllysine <=> Acetyl-CoA + Enzyme N6-(dihydrolipoyl)lysine. Acetyl-CoA + Enzyme N6-(dihydrolipoyl)lysine <=> CoA + [Dihydrolipoyllysine-residue acetyltransferase] S-acetyldihydrolipoyllysine (R02569, EC 2.3.1.12). Catalysed by pyruvate dehydrogenase E2 component (dihydrolipoyllysine-residue acetyltransferase): DLAT (SMD_3709).
- Alternative to steps 1-3: Pyruvate => Acetyl-CoA. Pyruvate + CoA + NAD+ <=> Acetyl-CoA + CO2 + NADH + H+ (R00209, EC 1.2.1.104). Catalysed by pyruvate dehydrogenase E1 component: aceE2, aceE; dihydrolipoyl dehydrogenase: odhL (SMD_2776), lpdA (SMD_3708); pyruvate dehydrogenase E2 component (dihydrolipoyllysine-residue acetyltransferase): DLAT.
(4) Enzyme N6-(dihydrolipoyl)lysine <=> Enzyme N6-(lipoyl)lysine. Enzyme N6-(dihydrolipoyl)lysine + NAD+ <=> Enzyme N6-(lipoyl)lysine + NADH + H+ (R07618, EC 1.8.1.4). Catalysed by dihydrolipoyl dehydrogenase: odhL, lpdA.

## Further reactions
- D-Fructose 1,6-bisphosphate => D-Fructose 6-phosphate. D-Fructose 1,6-bisphosphate + H2O <=> D-Fructose 6-phosphate + Orthophosphate (R00762, EC 3.1.3.11). Catalysed by fructose-1,6-bisphosphatase I: fbp (SMD_0017).
- alpha-D-Glucose <=> beta-D-Glucose (R01602, EC 5.1.3.3). Catalysed by aldose 1-epimerase: SMD_2229.
- beta-D-Glucose => beta-D-Glucose 6-phosphate. ATP + beta-D-Glucose <=> ADP + beta-D-Glucose 6-phosphate (R01600, EC 2.7.1.2). Catalysed by glucokinase: SMD_1956, glk, SMD_3616.
- alpha-D-Glucose 6-phosphate <=> beta-D-Glucose 6-phosphate (R02739, EC 5.1.3.15, 5.3.1.9). Catalysed by glucose-6-phosphate 1-epimerase: SMD_4192; glucose-6-phosphate isomerase: pgi.
- alpha-D-Glucose 6-phosphate <=> beta-D-Fructose 6-phosphate (R02740, EC 5.3.1.9). Catalysed by glucose-6-phosphate isomerase: pgi.
- D-Fructose 6-phosphate <=> D-Fructose 1,6-bisphosphate. Diphosphate + D-Fructose 6-phosphate <=> Orthophosphate + D-Fructose 1,6-bisphosphate (R00764, EC 2.7.1.90). Catalysed by ATP-dependent phosphofructokinase / diphosphate-dependent phosphofructokinase: pfk.
- Pyruvate <=> Phosphoenolpyruvate. ATP + Pyruvate + H2O <=> AMP + Phosphoenolpyruvate + Orthophosphate (R00199, EC 2.7.9.2). Catalysed by pyruvate, water dikinase: pps (SMD_2613).
- Acetate => Acetyl-CoA. ATP + Acetate + CoA <=> AMP + Diphosphate + Acetyl-CoA (R00235, EC 6.2.1.1). Catalysed by acetyl-CoA synthetase: acsA (SMD_4155).
- Ethanol <=> Acetaldehyde. Ethanol + NADP+ <=> Acetaldehyde + NADPH + H+ (R00746, EC 1.1.1.2). Catalysed by alcohol dehydrogenase (NADP+): SMD_3586.
- Ethanol <=> Acetaldehyde. Ethanol + NAD+ <=> Acetaldehyde + NADH + H+ (R00754, EC 1.1.1.1). Catalysed by S-(hydroxymethyl)glutathione dehydrogenase / alcohol dehydrogenase: adhC (SMD_3577); alcohol dehydrogenase, propanol-preferring: SMD_0025.
- D-Glucose 1-phosphate => alpha-D-Glucose. D-Glucose 1-phosphate + H2O <=> alpha-D-Glucose + Orthophosphate (R00947, EC 3.1.3.10). Catalysed by glucose-1-phosphatase: agp (SMD_1307); glucose-1-phosphatase: SMD_3476.
- D-Glucose 1-phosphate <=> alpha-D-Glucose 6-phosphate (R00959, EC 5.4.2.2). Catalysed by phosphomannomutase / phosphoglucomutase: algC (SMD_0323), spgM (SMD_0549).

## Modules complete in this genome
- Glycolysis, core module involving three-carbon compounds (M00002)
- Glycolysis (Embden-Meyerhof pathway), glucose => pyruvate (M00001)
- Pyruvate oxidation, pyruvate => acetyl-CoA (M00307)
